Glutathione metabolism in Escherichia coli FRIK2001
Subsystem of AGORA2 Escherichia coli FRIK2001, a genome-scale metabolic model of Escherichia coli FRIK2001, version 2.01. It holds 12 reactions and 24 genes.

reaction | equation | compartment | EC | gene rule | PMID
AMPTASECG: Alanyl Aminopeptidase (Cys-Gly) | L-cysteinylglycine + Water -> L-cysteine + Glycine | cytosol | 3.4.11.1, 3.4.11.2, 3.4.11.23, 3.4.13.-, 3.4.13.18 | (BD69_RS03235 or WP_001018194.1) or BD69_RS01630 or BD69_RS19520 or BD69_RS08145 or BD69_RS03730 or (BD69_RS28690 or BD69_RS28685) or (BD69_RS20205 or WP_000133587.1) or (BD69_RS28690 or BD69_RS01945 or BD69_RS28685) | -
GLUCYS: Gamma-Glutamylcysteine Synthetase | ATP + L-cysteine + L-glutamate -> ADP + gamma-L-Glutamyl-L-cysteine + proton + hydrogenphosphate | cytosol | 6.3.2.2 | WP_000611788.1 or BD69_RS20985 | -
GTHS: Glutathione Synthetase | ATP + gamma-L-Glutamyl-L-cysteine + Glycine -> ADP + Reduced glutathione + proton + hydrogenphosphate | cytosol | 6.3.2.3 | WP_000593272.1 or BD69_RS22435 | -
GOR: Glutathione: 15-HPETE oxidoreductase | 15(S)-HPETE(1-) + 2 Reduced glutathione <-> Oxidized glutathione + Water + (15S)-15-Hydroxy-5,8,11-cis-13-trans-eicosatetraenoate | cytosol | - | WP_001154193.1 or BD69_RS14960 | -
GTHRD: glutathione disulfide reductase | 2 Reduced glutathione + Nicotinamide adenine dinucleotide phosphate <-> Oxidized glutathione + proton + Nicotinamide adenine dinucleotide phosphate - reduced | cytosol | 1.8.1.7 | BD69_RS25275 | -
GTHP: Glutathione Peroxidase | 2 Reduced glutathione + Hydrogen peroxide -> Oxidized glutathione + 2 Water | cytosol | 1.11.1.9 | (WP_001154193.1 or BD69_RS14960) or (WP_001154193.1 or BD69_RS14960) | -
PGCGGCT: Glutathione:poly(4-glutamyl-cysteinyl)glycine 4-glutamylcysteinyltransferase | (gamma-Glutamylcysteine)n-glycine + Reduced glutathione <-> [Glu(-Cys)]n+1-Gly + Glycine | cytosol | - | WP_000595064.1 | -
OPAHir: 5-Oxoproline Amidohydrolase (ATP-Hydrolysing) (Ir) | 5-oxoprolinate + ATP + 2 Water -> ADP + L-glutamate + proton + hydrogenphosphate | cytosol | 3.5.2.9 | BD69_RS22380 or WP_000105566.1 | -
5GLUP5T1: (5-Glutamyl)-peptide:amino-acid 5-glutamyltransferase | L-3-Cyanoalanine + L-glutamate + proton <-> gamma-Glutamyl-beta-cyanoalanine + Water | cytosol | 2.3.2.2 | BD69_RS24870 | -
5GLUP5T2: (5-Glutamyl)-peptide:amino-acid 5-glutamyltransferase | L-3-Cyanoalanine + L-glutamate + 2 proton -> gamma-Glutamyl-3-aminopropiononitrile + Carbon dioxide + Water | cytosol | 2.3.2.2 | BD69_RS24870 | -
GGTA: Gamma-glutamyltransferase | L-cysteinylglycine + L-glutamate -> Reduced glutathione + Water | cytosol | 2.3.2.2 | BD69_RS24870 | -
TPTHOR: trypanothione:hydroperoxide oxidoreductase | N1,N8-Bis(glutathionyl)spermidine + Hydroperoxide <-> Water + ROH + Trypanothione disulfide | cytosol | - | WP_001068682.1 or WP_000152320.1 | -

Genes: BD69_RS24870, BD69_RS03235, WP_001018194.1, BD69_RS01630, BD69_RS19520, BD69_RS08145, BD69_RS03730, BD69_RS28690, BD69_RS28685, BD69_RS20205, WP_000133587.1, BD69_RS01945, WP_000611788.1, BD69_RS20985, WP_001154193.1, BD69_RS14960, BD69_RS25275, WP_000593272.1, BD69_RS22435, BD69_RS22380, WP_000105566.1, WP_000595064.1, WP_001068682.1, WP_000152320.1